beta-Alanine metabolism in Candidatus Methanomethylophilus alvus Mx1201
Subsystem of Path2Models BMID000000142316, a genome-scale metabolic model of Candidatus Methanomethylophilus alvus Mx1201. It holds 1 reaction and 1 gene.
The model assigns no subsystems; reactions are grouped by the KEGG pathway of their KEGG reaction, so a group may be only a fragment of its pathway. Arrows are two-way because the pipeline did not curate directions.

1. L-aspartate 1-carboxy-lyase (beta-alanine-forming) (MNXR855_i), EC 4.1.1.11, 4.1.1.15
   H(+) + L-aspartate(1-) ⇌ CO(2) + beta-alanine zwitterion  (intracellular)
   Genes: panD [MMALV_12300]